Styrene degradation - Priestia megaterium DSM 319
KEGG pathway bmd00643
Organism: Priestia megaterium DSM 319 (Prokaryotes > Bacteria > Bacilli > Priestia)
Genes are placed on KEGG's reference pathway by orthology. The organism may not use every step.
Class: Metabolism > Xenobiotics biodegradation and metabolism

## Reactions
- Acrylamide => Acrylic acid. Acrylic acid + Ammonia <=> Acrylamide + H2O (R05551, EC 3.5.1.4). Catalysed by amidase: gatA (BMD_1044).
- 3-Vinylcatechol => 2-Hydroxy-6-oxoocta-2,4,7-trienoate. 3-Vinylcatechol + Oxygen <=> 2-Hydroxy-6-oxoocta-2,4,7-trienoate (R05404, EC 1.13.11.2). Catalysed by catechol 2,3-dioxygenase: BMD_3962.
- Phenylacetaldehyde => Phenylacetic acid. Phenylacetaldehyde + NAD+ + H2O <=> Phenylacetic acid + NADH + H+ (R02536, EC 1.2.1.39). Catalysed by phenylacetaldehyde dehydrogenase: BMD_1994.
- 2-Phenylacetamide => Phenylacetic acid. 2-Phenylacetamide + H2O <=> Phenylacetic acid + Ammonia (R02540, EC 3.5.1.4). Catalysed by amidase: gatA.
